A KEGG organism pathway
Organism: Enterococcus faecalis DENG1 (Prokaryotes > Bacteria > Bacilli > Enterococcus)
Derived from the reference map by orthology, which does not show that the pathway is active here.

Reactions
* Gangliotriaosylceramide-II3 sulfate => Lactosylceramide sulfate. Gangliotriaosylceramide-II3 sulfate + H2O <=> Lactosylceramide sulfate + N-Acetyl-D-galactosamine (R12963, EC 3.2.1.52). Catalysed by hexosaminidase: hexa_b (DENG_00116).
* Globoside => alpha-D-Galactosyl-(1->4)-beta-D-galactosyl-(1->4)-beta-D-glucosyl-(1<->1)-ceramide. alpha-D-Galactosyl-(1->4)-beta-D-galactosyl-(1->4)-beta-D-glucosyl-(1<->1)-ceramide + N-Acetyl-D-galactosamine <=> Globoside + H2O (R04184, EC 3.2.1.52). Catalysed by hexosaminidase: hexa_b.
* N-Acetyl-D-galactosaminyl-(N-acetylneuraminyl)-D-galactosyl-D-glucosylceramide => GM3. N-Acetyl-D-galactosaminyl-(N-acetylneuraminyl)-D-galactosyl-D-glucosylceramide + H2O <=> GM3 + N-Acetyl-D-galactosamine (R04586, EC 3.2.1.52). Catalysed by hexosaminidase: hexa_b.
* GA2 => Lactosylceramide. GA2 + H2O <=> Lactosylceramide + N-Acetyl-D-galactosamine (R03492, EC 3.2.1.52). Catalysed by hexosaminidase: hexa_b.

Name of this pathway: Sphingolipid metabolism - Enterococcus faecalis DENG1
KEGG pathway efn00600
Class: Metabolism > Lipid metabolism
